output_orthofinder_from_IAI1 (PaulineGHG/aucomana), a genome-scale metabolic model of an organism or community that the file does not name: subsystems with one or two reactions (part 4 of 6)

- glyoxylate + acetyl-CoA + H2O => H+ + (S)-malate + CoA in the cytosol. malate synthase G, encoded by (EC042_3258) or (EC042_4376).
Subsystem: L-arabinose degradation IV

- D-mannitol 1-phosphate + NAD+ <=> H+ + β-D-fructofuranose 6-phosphate + NADH in the cytosol. mannitol-1-phosphate dehydrogenase, NAD(P)-binding, encoded by EC042_3907.
Subsystem: mannitol degradation I

- α-D-mannose 1-phosphate <=> D-mannopyranose 6-phosphate in the cytosol. Phosphomannomutase (PMM), encoded by (EC042_2285) or (EC042_2285).
- D-mannopyranose 6-phosphate <=> β-D-fructofuranose 6-phosphate in the cytosol. mannose-6-phosphate isomerase, encoded by EC042_1781.
Subsystem: beta-1,4-D-mannosyl-N-acetyl-D-glucosamine degradation

- an [HPr protein]-Nπ-phospho-L-histidine [cytosol] + D-Mannose [extracellular] => D-mannopyranose 6-phosphate [cytosol] + an [HPr]-L-histidine [cytosol]. glucose-specific enzyme IIA component of PTS, encoded by (EC042_2325) or (EC042_0707) or (EC042_4328) or (EC042_4039) or (EC042_2402) or (EC042_3433) or (EC042_1901) or (EC042_3494) or (EC042_3424) or (EC042_2896) or (EC042_2897) or (EC042_1982) or (EC042_2626) or (EC042_1171) or (EC042_1789) or (EC042_0380) or (EC042_3141) or (EC042_3427) or (EC042_3432) or (EC042_3906) or (EC042_2908) or (EC042_1903) or (EC042_2326) or (EC042_4323) or (EC042_4676) or (EC042_1902) or (EC042_3434) or (EC042_4675).
- D-mannopyranose 6-phosphate <=> β-D-fructofuranose 6-phosphate in the cytosol. mannose-6-phosphate isomerase, encoded by EC042_1781.
Subsystem: D-mannose degradation I

- α-D-mannose 1-phosphate <=> D-mannopyranose 6-phosphate in the cytosol. Phosphomannomutase (PMM), encoded by (EC042_2285) or (EC042_2285).
- D-mannopyranose 6-phosphate <=> β-D-fructofuranose 6-phosphate in the cytosol. mannose-6-phosphate isomerase, encoded by EC042_1781.
Subsystem: beta-(1,4)-mannan degradation

- D-mannopyranose 6-phosphate <=> β-D-fructofuranose 6-phosphate in the cytosol. mannose-6-phosphate isomerase, encoded by EC042_1781.
- D-glucopyranose 6-phosphate <=> β-D-fructofuranose 6-phosphate in the cytosol. glucosephosphate isomerase, encoded by EC042_4395.
Subsystem: 1,5-anhydrofructose degradation

- D-mannopyranose 6-phosphate <=> β-D-fructofuranose 6-phosphate in the cytosol. mannose-6-phosphate isomerase, encoded by EC042_1781.
Subsystem: mannitol degradation II

- D-mannopyranose 6-phosphate <=> β-D-fructofuranose 6-phosphate in the cytosol. mannose-6-phosphate isomerase, encoded by EC042_1781.
Subsystem: PWY3O-1743

- D-mannopyranose 6-phosphate <=> β-D-fructofuranose 6-phosphate in the cytosol. mannose-6-phosphate isomerase, encoded by EC042_1781.
Subsystem: mannitol biosynthesis

- 2-oxo-3-sulfanylpropanoate + a reduced thioredoxin => pyruvate + hydrogen sulfide + an oxidized thioredoxin in the cytosol. 3-mercaptopyruvate sulfurtransferase, encoded by EC042_2725.
Subsystem: L-cysteine degradation III

- a 5,10-methylenetetrahydrofolate + NADP+ <=> a 5,10-methenyltetrahydrofolate + NADPH in the cytosol. bifunctional 5,10-methylene-tetrahydrofolate dehydrogenase and 5,10-methylene-tetrahydrofolate cyclohydrolase, encoded by EC042_0572.
- a 5,10-methenyltetrahydrofolate + H2O <=> an N10-formyltetrahydrofolate + H+ in the cytosol. bifunctional 5,10-methylene-tetrahydrofolate dehydrogenase and 5,10-methylene-tetrahydrofolate cyclohydrolase, encoded by EC042_0572.
Subsystem: formate assimilation into 5,10-methylenetetrahydrofolate

- a 5,10-methylenetetrahydrofolate + NADP+ <=> a 5,10-methenyltetrahydrofolate + NADPH in the cytosol. bifunctional 5,10-methylene-tetrahydrofolate dehydrogenase and 5,10-methylene-tetrahydrofolate cyclohydrolase, encoded by EC042_0572.
- a 5,10-methenyltetrahydrofolate + H2O <=> an N10-formyltetrahydrofolate + H+ in the cytosol. bifunctional 5,10-methylene-tetrahydrofolate dehydrogenase and 5,10-methylene-tetrahydrofolate cyclohydrolase, encoded by EC042_0572.
Subsystem: reductive acetyl coenzyme A pathway I (homoacetogenic bacteria)

- a 5,10-methenyltetrahydrofolate + H2O <=> an N10-formyltetrahydrofolate + H+ in the cytosol. bifunctional 5,10-methylene-tetrahydrofolate dehydrogenase and 5,10-methylene-tetrahydrofolate cyclohydrolase, encoded by EC042_0572.
Subsystem: L-histidine degradation III

- (R)-methylmalonyl-CoA <=> succinyl-CoA in the cytosol. methylmalonyl-CoA mutase, encoded by EC042_3126.
- propanoyl-CoA + succinate <=> propanoate + succinyl-CoA in the cytosol. propionyl-CoA:succinate-CoA transferase, encoded by EC042_3129.
Subsystem: conversion of succinate to propanoate

- (R)-methylmalonyl-CoA <=> succinyl-CoA in the cytosol. methylmalonyl-CoA mutase, encoded by EC042_3126.
Subsystem: propanoyl CoA degradation I

- S-methyl-5'-thioadenosine + H2O => 5-(methylsulfanyl)-D-ribose + adenine in the cytosol. 5'-methylthioadenosine/S-adenosylhomocysteine nucleosidase, encoded by EC042_0159.
Subsystem: S-methyl-5'-thioadenosine degradation IV

- S-methyl-5'-thioadenosine + H2O => 5-(methylsulfanyl)-D-ribose + adenine in the cytosol. 5'-methylthioadenosine/S-adenosylhomocysteine nucleosidase, encoded by EC042_0159.
Subsystem: S-methyl-5'-thioadenosine degradation I

- H2O + 1D-myo-inositol 3-monophosphate => myo-inositol + phosphate in the cytosol. inositol monophosphatase, encoded by (EC042_2737) or (EC042_1078).
Subsystem: myo-inositol biosynthesis

- a myristoyl-[acp] + α-Kdo-(2->4)-α-Kdo-(2->6)-(lauroyl)-lipid IVA (E. coli) => α-D-Kdo-(2→4)-α-D-Kdo-(2→6)-lipid A (E. coli) + a soluble [acyl-carrier protein] in the cytosol. myristoyl-acyl carrier protein (ACP)-dependent acyltransferase, encoded by EC042_2022.
Subsystem: (Kdo)2-lipid A biosynthesis I

- N-Acetyl-D-glucosamine + ATP => N-acetyl-D-glucosamine 6-phosphate + H+ + ADP in the cytosol. N-acetyl-D-glucosamine kinase, encoded by EC042_1189.
Subsystem: N-acetylglucosamine degradation II

- UDP-N-acetyl-α-D-muramoyl-L-alanyl-γ-D-glutamyl-meso-2,6-diaminopimeloyl-D-alanyl-D-alanine + di-trans,octa-cis-undecaprenyl phosphate => undecaprenyldiphospho-N-acetylmuramoyl-L-alanyl-γ-D-glutamyl-meso-2,6-diaminopimeloyl-D-alanyl-D-alanine + UMP in the cytosol. UDP-N-acetylmuramoyl-L-alanyl-D-glutamyl-meso-2,6-diaminopimelyl-D-alanyl-D-alanine:undecaprenyl-phosphate transferase, encoded by EC042_0088.
- undecaprenyldiphospho-N-acetylmuramoyl-L-alanyl-γ-D-glutamyl-meso-2,6-diaminopimeloyl-D-alanyl-D-alanine + UDP-N-acetyl-α-D-glucosamine <=> H+ + ditrans,octacis-undecaprenyldiphospho-[(N-acetyl-β-D-glucosaminyl)-(1,4)-]-N-acetyl-α-D-muramoyl-L-alanyl-γ-D-glutamyl-meso-2,6-diaminopimeloyl-D-alanyl-D-alanine + UDP in the cytosol. UDP-N-acetyl-D-glucosamine:N-acetylmuramoyl-L-alanyl-D-glutamyl-meso-2,6-diaminopimelyl-D-alanyl-D-alanine-diphosphoundecaprenol 4-β-N-acetylglucosaminlytransferase, encoded by EC042_0091.
Subsystem: peptidoglycan biosynthesis I (meso-diaminopimelate containing)

- NAD+ + ATP => H+ + NADP+ + ADP in the cytosol. NAD kinase, encoded by EC042_2814.
- NADPH [cytosol] + NAD+ [cytosol] + H+ [cytosol] <=> NADP+ [cytosol] + NADH [cytosol] + H+ [extracellular]. pyridine nucleotide transhydrogenase, encoded by (EC042_1770) or (EC042_1771).
Subsystem: NAD phosphorylation and transhydrogenation

- NAD+ + ATP => H+ + NADP+ + ADP in the cytosol. NAD kinase, encoded by EC042_2814.
Subsystem: mitochondrial NADPH production (yeast)

- NAD+ + ATP => H+ + NADP+ + ADP in the cytosol. NAD kinase, encoded by EC042_2814.
- NADPH [cytosol] + NAD+ [cytosol] + H+ [cytosol] <=> NADP+ [cytosol] + NADH [cytosol] + H+ [extracellular]. pyridine nucleotide transhydrogenase, encoded by (EC042_1770) or (EC042_1771).
Subsystem: NAD phosphorylation and dephosphorylation

- NAD+ + ATP => H+ + NADP+ + ADP in the cytosol. NAD kinase, encoded by EC042_2814.
Subsystem: PWY-8148

- 5 H+ [cytosol] + a ubiquinone [cytosol] + NADH [cytosol] <=> 4 H+ [extracellular] + NAD+ [cytosol] + an ubiquinol [cytosol]. respiratory NADH dehydrogenase 2/cupric reductase, encoded by (EC042_2526) or (EC042_1179) or (EC042_2522) or (EC042_2527) or (EC042_2524) or (EC042_2525) or (EC042_2528).
- a ubiquinone + succinate => an ubiquinol + fumarate in the cytosol. fumarate reductase (anaerobic), encoded by (EC042_4629) or (EC042_4630) or (EC042_0742) or (EC042_0741).
Subsystem: aerobic respiration I (cytochrome c)

- 5 H+ [cytosol] + a ubiquinone [cytosol] + NADH [cytosol] <=> 4 H+ [extracellular] + NAD+ [cytosol] + an ubiquinol [cytosol]. respiratory NADH dehydrogenase 2/cupric reductase, encoded by (EC042_2526) or (EC042_1179) or (EC042_2522) or (EC042_2527) or (EC042_2524) or (EC042_2525) or (EC042_2528).
Subsystem: Fe(II) oxidation

- 5 H+ [cytosol] + a ubiquinone [cytosol] + NADH [cytosol] <=> 4 H+ [extracellular] + NAD+ [cytosol] + an ubiquinol [cytosol]. respiratory NADH dehydrogenase 2/cupric reductase, encoded by (EC042_2526) or (EC042_1179) or (EC042_2522) or (EC042_2527) or (EC042_2524) or (EC042_2525) or (EC042_2528).
- 2 an ubiquinol [cytosol] + dioxygen [cytosol] + 4 H+ [cytosol] => 2 a ubiquinone [cytosol] + 4 H+ [extracellular] + 2 H2O [cytosol]. cytochrome bd-II oxidase, encoded by (EC042_1064) or (EC042_0760) or (EC042_3518) or (EC042_1063) or (EC042_0759).
Subsystem: NADH to cytochrome bd oxidase electron transfer I

- 5 H+ [cytosol] + a ubiquinone [cytosol] + NADH [cytosol] <=> 4 H+ [extracellular] + NAD+ [cytosol] + an ubiquinol [cytosol]. respiratory NADH dehydrogenase 2/cupric reductase, encoded by (EC042_2526) or (EC042_1179) or (EC042_2522) or (EC042_2527) or (EC042_2524) or (EC042_2525) or (EC042_2528).
Subsystem: NADH to cytochrome bo oxidase electron transfer I

- NAD+ + H2O => AMP + β-nicotinamide D-ribonucleotide + 2 H+ in the cytosol. NADH pyrophosphatase, encoded by EC042_4363.
- β-nicotinamide D-ribonucleotide + H2O => 1-(β-D ribofuranosyl)nicotinamide + phosphate in the cytosol. bifunctional UDP-sugar hydrolase and 5'-nucleotidase, encoded by EC042_0520.
Subsystem: NAD salvage pathway III (to nicotinamide riboside)

- N-Acetyl-D-mannosamine + ATP => H+ + N-acetyl-D-mannosamine 6-phosphate + ADP in the cytosol. putative N-acetylmannosamine kinase, encoded by EC042_3506.
Subsystem: CMP-N-acetylneuraminate biosynthesis I (eukaryotes)

- nicotinamide + H2O => ammonium + nicotinate in the cytosol. nicotinamidase/pyrazinamidase, encoded by EC042_1934.
Subsystem: aldoxime degradation

- H+ + nitrate + NADPH => nitrite + NADP+ + H2O in the cytosol. molybdenum-cofactor-assembly chaperone, encoded by (EC042_1595) or (EC042_1594) or (EC042_1596) or (EC042_2447) or (EC042_1285) or (EC042_1282) or (EC042_1284) or (EC042_1283) or (EC042_1597).
- nitrite + 3 NAD(P)H + 5 H+ => ammonium + 3 NAD(P)+ + 2 H2O in the cytosol. nitrite reductase, encoded by (EC042_3628) or (EC042_3627).
Subsystem: nitrate reduction V (assimilatory)

- ATP + 4-amino-2-methyl-5-pyrimidinemethanol => H+ + ADP + 4-amino-2-methyl-5-(phosphooxymethyl)pyrimidine in the cytosol. pyridoxal-pyridoxamine kinase/hydroxymethylpyrimidine kinase, encoded by (EC042_2627) or (EC042_2335).
- 4-amino-2-methyl-5-(phosphooxymethyl)pyrimidine + ATP => 4-amino-2-methyl-5-(diphosphooxymethyl)pyrimidine + ADP in the cytosol. bifunctional hydroxy-methylpyrimidine kinase and hydroxy-phosphomethylpyrimidine kinase, encoded by EC042_2335.
Subsystem: hydroxymethylpyrimidine salvage

- L-ornithine + carbamoyl phosphate <=> H+ + L-citrulline + phosphate in the cytosol. ornithine carbamoyltransferase 1, encoded by EC042_4729.
Subsystem: L-ornithine degradation II (Stickland reaction)

- L-ornithine + carbamoyl phosphate <=> H+ + L-citrulline + phosphate in the cytosol. ornithine carbamoyltransferase 1, encoded by EC042_4729.
- (S)-1-pyrroline-5-carboxylate + NAD(P)H + 2 H+ => L-proline + NAD(P)+ in the cytosol. pyrroline-5-carboxylate reductase, NAD(P)-binding, encoded by EC042_0419.
Subsystem: PWY-8187

- carbamate + ATP <=> carbamoyl phosphate + ADP in the cytosol. putative carbamate kinase, encoded by (EC042_3085) or (EC042_0358) or (EC042_0035) or (EC042_0564) or (EC042_0034).
- L-ornithine + carbamoyl phosphate <=> H+ + L-citrulline + phosphate in the cytosol. ornithine carbamoyltransferase 1, encoded by EC042_4729.
Subsystem: L-citrulline degradation

- H+ + L-ornithine => CO2 + putrescine in the cytosol. ornithine decarboxylase, constitutive, encoded by EC042_3172.
Subsystem: putrescine biosynthesis III

- H+ + L-ornithine => CO2 + putrescine in the cytosol. ornithine decarboxylase, constitutive, encoded by EC042_3172.
Subsystem: superpathway of ornithine degradation

- oxaloacetate + H+ => pyruvate + CO2 in the cytosol. putative fused malic enzyme oxidoreductase; putative phosphotransacetylase, encoded by (EC042_2662) or (EC042_2017) or (EC042_1612).
Subsystem: methylgallate degradation

- oxaloacetate + H+ => pyruvate + CO2 in the cytosol. putative fused malic enzyme oxidoreductase; putative phosphotransacetylase, encoded by (EC042_2662) or (EC042_2017) or (EC042_1612).
Subsystem: syringate degradation

- oxaloacetate + H+ => pyruvate + CO2 in the cytosol. putative fused malic enzyme oxidoreductase; putative phosphotransacetylase, encoded by (EC042_2662) or (EC042_2017) or (EC042_1612).
Subsystem: protocatechuate degradation I (meta-cleavage pathway)

- chorismate + L-glutamine <=> 4-amino-4-deoxychorismate + L-glutamate in the cytosol. aminodeoxychorismate synthase, subunit II, encoded by (EC042_1977) or (EC042_3623).
Subsystem: chloramphenicol biosynthesis

- (R)-pantothenate + ATP => H+ + (R)-4'-phosphopantothenate + ADP in the cytosol. pantothenate kinase, encoded by EC042_4346.
Subsystem: phosphopantothenate biosynthesis II

- (R)-pantothenate + ATP => H+ + (R)-4'-phosphopantothenate + ADP in the cytosol. pantothenate kinase, encoded by EC042_4346.
Subsystem: superpathway of coenzyme A biosynthesis III (mammals)

- phosphoenolpyruvate + hydrogencarbonate => phosphate + oxaloacetate in the cytosol. phosphoenolpyruvate carboxylase, encoded by EC042_4331.
Subsystem: Methanobacterium thermoautotrophicum biosynthetic metabolism

- phosphoenolpyruvate + hydrogencarbonate => phosphate + oxaloacetate in the cytosol. phosphoenolpyruvate carboxylase, encoded by EC042_4331.
- hydrogencarbonate + H+ <=> CO2 + H2O in the cytosol. carbonic anhydrase, encoded by (EC042_0125) or (EC042_0376).
Subsystem: CO2 fixation into oxaloacetate (anaplerotic)

- D-glucopyranose 6-phosphate <=> β-D-fructofuranose 6-phosphate in the cytosol. glucosephosphate isomerase, encoded by EC042_4395.
Subsystem: D-sorbitol biosynthesis I

- D-glucopyranose 6-phosphate <=> β-D-fructofuranose 6-phosphate in the cytosol. glucosephosphate isomerase, encoded by EC042_4395.
Subsystem: sucrose biosynthesis III

- α-D-glucopyranose 1-phosphate <=> D-glucopyranose 6-phosphate in the cytosol. phosphoglucomutase, encoded by EC042_0716.
- D-glucopyranose 6-phosphate <=> β-D-fructofuranose 6-phosphate in the cytosol. glucosephosphate isomerase, encoded by EC042_4395.
Subsystem: chitin biosynthesis

- 3-phospho-D-glycerate + NAD+ <=> H+ + 3-phosphooxypyruvate + NADH in the cytosol. D-3-phosphoglycerate dehydrogenase, encoded by EC042_3123.
- O-phospho-L-serine + 2-oxoglutarate <=> L-glutamate + 3-phosphooxypyruvate in the cytosol. 3-phosphoserine/phosphohydroxythreonine aminotransferase, encoded by EC042_0997.
Subsystem: L-cysteine biosynthesis IX (Trichomonas vaginalis)

- a CDP-diacylglycerol + sn-glycerol 3-phosphate => CMP + 1-(3-sn-phosphatidyl)-sn-glycerol 3-phosphate + H+ in the cytosol. phosphatidylglycerophosphate synthetase, encoded by EC042_2073.
- 1-(3-sn-phosphatidyl)-sn-glycerol 3-phosphate + H2O => an L-1-phosphatidyl-sn-glycerol + phosphate in the cytosol. phosphatidylglycerophosphatase B, encoded by (EC042_1403) or (EC042_0453).
Subsystem: cardiolipin biosynthesis II

- a CDP-diacylglycerol + sn-glycerol 3-phosphate => CMP + 1-(3-sn-phosphatidyl)-sn-glycerol 3-phosphate + H+ in the cytosol. phosphatidylglycerophosphate synthetase, encoded by EC042_2073.
- 1-(3-sn-phosphatidyl)-sn-glycerol 3-phosphate + H2O => an L-1-phosphatidyl-sn-glycerol + phosphate in the cytosol. phosphatidylglycerophosphatase B, encoded by (EC042_1403) or (EC042_0453).
Subsystem: phosphatidylglycerol biosynthesis II (non-plastidic)

- a CDP-diacylglycerol + sn-glycerol 3-phosphate => CMP + 1-(3-sn-phosphatidyl)-sn-glycerol 3-phosphate + H+ in the cytosol. phosphatidylglycerophosphate synthetase, encoded by EC042_2073.
- 1-(3-sn-phosphatidyl)-sn-glycerol 3-phosphate + H2O => an L-1-phosphatidyl-sn-glycerol + phosphate in the cytosol. phosphatidylglycerophosphatase B, encoded by (EC042_1403) or (EC042_0453).
Subsystem: phosphatidylglycerol biosynthesis I (plastidic)

- a CDP-diacylglycerol + sn-glycerol 3-phosphate => CMP + 1-(3-sn-phosphatidyl)-sn-glycerol 3-phosphate + H+ in the cytosol. phosphatidylglycerophosphate synthetase, encoded by EC042_2073.
- 1-(3-sn-phosphatidyl)-sn-glycerol 3-phosphate + H2O => an L-1-phosphatidyl-sn-glycerol + phosphate in the cytosol. phosphatidylglycerophosphatase B, encoded by (EC042_1403) or (EC042_0453).
Subsystem: cardiolipin biosynthesis III

- phosphate + acetyl-CoA <=> acetyl phosphate + CoA in the cytosol. putative fused malic enzyme oxidoreductase; putative phosphotransacetylase, encoded by (EC042_2662) or (EC042_2657) or (EC042_2538).
Subsystem: sulfoacetaldehyde degradation I

- phosphate + acetyl-CoA <=> acetyl phosphate + CoA in the cytosol. putative fused malic enzyme oxidoreductase; putative phosphotransacetylase, encoded by (EC042_2662) or (EC042_2657) or (EC042_2538).
Subsystem: sulfolactate degradation II

- a CDP-diacylglycerol + L-serine => CMP + a 3-sn-phosphatidyl-L-serine + H+ in the cytosol. phosphatidylserine synthase (CDP-diacylglycerol-serine O-phosphatidyltransferase), encoded by EC042_2791.
- a 3-sn-phosphatidyl-L-serine + H+ => an L-1-phosphatidylethanolamine + CO2 in the cytosol. phosphatidylserine decarboxylase, encoded by EC042_4635.
Subsystem: phosphatidylethanolamine biosynthesis I

- a CDP-diacylglycerol + L-serine => CMP + a 3-sn-phosphatidyl-L-serine + H+ in the cytosol. phosphatidylserine synthase (CDP-diacylglycerol-serine O-phosphatidyltransferase), encoded by EC042_2791.
Subsystem: superpathway of phospholipid biosynthesis II (plants)

- α-D-glucopyranose 1-phosphate <=> D-glucopyranose 6-phosphate in the cytosol. phosphoglucomutase, encoded by EC042_0716.
Subsystem: streptomycin biosynthesis

- α-D-glucopyranose 1-phosphate <=> D-glucopyranose 6-phosphate in the cytosol. phosphoglucomutase, encoded by EC042_0716.
- a maltodextrin + D-glucopyranose <=> a maltodextrin + maltose in the cytosol. 4-α-glucosyltransferase, encoded by EC042_3677.
Subsystem: starch degradation V

- α-D-glucopyranose 1-phosphate <=> D-glucopyranose 6-phosphate in the cytosol. phosphoglucomutase, encoded by EC042_0716.
Subsystem: CDP-6-deoxy-D-gulose biosynthesis

- a phosphatidylcholine + H2O => a 2-acyl-sn-glycero-3-phosphocholine + a fatty acid + H+ in the cytosol. outer membrane phospholipase A, encoded by EC042_4201.
Subsystem: phospholipases

- a phosphatidylcholine + H2O => a 2-acyl-sn-glycero-3-phosphocholine + a fatty acid + H+ in the cytosol. outer membrane phospholipase A, encoded by EC042_4201.
- a long-chain fatty acid + CoA + ATP => a long-chain fatty acyl-CoA + diphosphate + AMP in the cytosol. acyl-CoA synthetase (long-chain-fatty-acid--CoA ligase), encoded by EC042_1970.
Subsystem: phosphatidylcholine acyl editing

- H+ + prephenate <=> 3-phenyl-2-oxopropanoate + H2O + CO2 in the cytosol. fused chorismate mutase P; prephenate dehydratase, encoded by EC042_2799.
- L-tyrosine + 3-phenyl-2-oxopropanoate <=> 3-(4-hydroxyphenyl)pyruvate + L-phenylalanine in the cytosol. tyrosine aminotransferase, tyrosine-repressible, PLP-dependent, encoded by EC042_4422.
Subsystem: L-phenylalanine biosynthesis III (cytosolic, plants)

- prephenate + NAD+ => 3-(4-hydroxyphenyl)pyruvate + CO2 + NADH in the cytosol. fused chorismate mutase T; prephenate dehydrogenase, encoded by EC042_2800.
Subsystem: 3-dimethylallyl-4-hydroxybenzoate biosynthesis

- CoA + propanoate + ATP => propanoyl-CoA + diphosphate + AMP in the cytosol. propionyl-CoA synthetase, encoded by EC042_0371.
Subsystem: beta-alanine biosynthesis II

- propanoate + ATP <=> propanoyl phosphate + ADP in the cytosol. propionate kinase/acetate kinase C, anaerobic, encoded by (EC042_2537) or (EC042_3407) or (EC042_2016).
Subsystem: (S)-propane-1,2-diol degradation

- ATP + D-ribose 5-phosphate <=> H+ + AMP + 5-phospho-α-D-ribose 1-diphosphate in the cytosol. phosphoribosylpyrophosphate synthase, encoded by EC042_1264.
Subsystem: PRPP biosynthesis

- 4-amino-2-methyl-5-(phosphooxymethyl)pyrimidine + ATP => 4-amino-2-methyl-5-(diphosphooxymethyl)pyrimidine + ADP in the cytosol. bifunctional hydroxy-methylpyrimidine kinase and hydroxy-phosphomethylpyrimidine kinase, encoded by EC042_2335.
Subsystem: 4-amino-2-methyl-5-diphosphomethylpyrimidine biosynthesis

- (S)-1-pyrroline-5-carboxylate + NAD(P)H + 2 H+ => L-proline + NAD(P)+ in the cytosol. pyrroline-5-carboxylate reductase, NAD(P)-binding, encoded by EC042_0419.
Subsystem: L-arginine degradation VI (arginase 2 pathway)

- (S)-1-pyrroline-5-carboxylate + NAD(P)H + 2 H+ => L-proline + NAD(P)+ in the cytosol. pyrroline-5-carboxylate reductase, NAD(P)-binding, encoded by EC042_0419.
Subsystem: L-proline biosynthesis III

- pyruvate + CoA + NAD+ => acetyl-CoA + CO2 + NADH in the cytosol. pyruvate dehydrogenase, d, encoded by (EC042_0114) or (EC042_0113).
- succinate + CoA + ATP <=> succinyl-CoA + ADP + phosphate in the cytosol. succinyl-CoA synthetase, encoded by (EC042_0746) or (EC042_0745).
Subsystem: pyruvate fermentation to acetate V

- pyruvate + CoA + NAD+ => acetyl-CoA + CO2 + NADH in the cytosol. pyruvate dehydrogenase, d, encoded by (EC042_0114) or (EC042_0113).
Subsystem: superpathway of glycolysis, pyruvate dehydrogenase, TCA, and glyoxylate bypass

- formate + acetyl-CoA <=> pyruvate + CoA in the cytosol. pyruvate formate-lyase 4/2-ketobutyrate formate-lyase, encoded by (EC042_0993) or (EC042_2785) or (EC042_3406).
Subsystem: reductive monocarboxylic acid cycle

- L-methionine + a 2-oxo carboxylate <=> 4-(methylsulfanyl)-2-oxobutanoate + a proteinogenic amino acid in the cytosol. methionine aminotransferase, PLP-dependent, encoded by EC042_0639.
Subsystem: L-homomethionine biosynthesis

- L-methionine + a 2-oxo carboxylate <=> 4-(methylsulfanyl)-2-oxobutanoate + a proteinogenic amino acid in the cytosol. methionine aminotransferase, PLP-dependent, encoded by EC042_0639.
- 2 superoxide + 2 H+ => hydrogen peroxide + dioxygen in the cytosol. superoxide dismutase, Cu, Zn, encoded by (EC042_1825) or (EC042_4281) or (EC042_1816).
Subsystem: ethylene biosynthesis III (microbes)

- L-methionine + a 2-oxo carboxylate <=> 4-(methylsulfanyl)-2-oxobutanoate + a proteinogenic amino acid in the cytosol. methionine aminotransferase, PLP-dependent, encoded by EC042_0639.
Subsystem: dimethylsulfoniopropanoate biosynthesis III (algae and phytoplankton)

- acrylamide + H2O => ammonium + acrylate in the cytosol. Acrylamidase, encoded by (EC042_4666) or (EC042_0661).
Subsystem: acrylonitrile degradation I

- cyanate + H+ + hydrogencarbonate => carbamate + CO2 in the cytosol. cyanate aminohydrolase, encoded by EC042_0377.
- hydrogencarbonate + H+ <=> CO2 + H2O in the cytosol. carbonic anhydrase, encoded by (EC042_0125) or (EC042_0376).
Subsystem: cyanate degradation

- a menaquinol + fumarate <=> a menaquinone + succinate in the cytosol. fumarate reductase (anaerobic), encoded by (EC042_4629) or (EC042_4630) or (EC042_4628) or (EC042_4627).
- a menaquinone [cytosol] + 2 H+ [cytosol] + H2 [extracellular] <=> a menaquinol [cytosol] + 2 H+ [extracellular]. hydrogen:menaquinone oxidoreductase, encoded by (EC042_3284) or (EC042_3285) or (EC042_3287) or (EC042_3286).
Subsystem: hydrogen to fumarate electron transfer

- a menaquinol + fumarate <=> a menaquinone + succinate in the cytosol. fumarate reductase (anaerobic), encoded by (EC042_4629) or (EC042_4630) or (EC042_4628) or (EC042_4627).
Subsystem: NADH to fumarate electron transfer

- a menaquinol + fumarate <=> a menaquinone + succinate in the cytosol. fumarate reductase (anaerobic), encoded by (EC042_4629) or (EC042_4630) or (EC042_4628) or (EC042_4627).
- a menaquinone + sn-glycerol 3-phosphate => a menaquinol + glycerone phosphate in the cytosol. sn-glycerol-3-phosphate dehydrogenase, aerobic, FAD/NAD(P)-binding, encoded by (EC042_2486) or (EC042_3686) or (EC042_2484).
Subsystem: glycerol-3-phosphate to fumarate electron transfer

- riboflavin + ATP => FMN + ADP + H+ in the cytosol. bifunctional riboflavin kinase and FAD synthetase, encoded by EC042_0027.
Subsystem: roseoflavin biosynthesis

- D-ribofuranose + ATP => D-ribofuranose 5-phosphate + ADP + H+ in the cytosol. ribokinase, encoded by EC042_4139.
Subsystem: ribose phosphorylation

- acetyl-CoA + putrescine => N-acetylputrescine + CoA + H+ in the cytosol. spermidine N1-acetyltransferase, encoded by EC042_1731.
Subsystem: putrescine degradation III

- O-ureido-L-homoserine + L-aspartate + ATP => H+ + canavaninosuccinate + AMP + diphosphate in the cytosol. argininosuccinate synthetase, encoded by EC042_3463.
- canavaninosuccinate => L-canavanine + fumarate in the cytosol. argininosuccinate lyase, encoded by EC042_4335.
Subsystem: canavanine biosynthesis

- (3E)-5-chloro-2-oxopent-3-enoate + H2O => 5-chloro-4-hydroxy-2-oxopentanoate in the cytosol. 2-keto-4-pentenoate hydratase, encoded by EC042_0387.
Subsystem: 4-chloronitrobenzene degradation

- (+)-7-epi-jasmonoyl-CoA + H2O => H+ + (+)-7-epi-jasmonate + CoA in the cytosol. acyl-CoA thioesterase II, encoded by (EC042_0490) or (EC042_0762).
Subsystem: jasmonic acid biosynthesis

- L-phenylalanine + 2-oxoglutarate <=> 3-phenyl-2-oxopropanoate + L-glutamate in the cytosol. tyrosine aminotransferase, tyrosine-repressible, PLP-dependent, encoded by (EC042_4422) or (EC042_1019).
Subsystem: L-phenylalanine degradation IV (mammalian, via side chain)

- L-phenylalanine + 2-oxoglutarate <=> 3-phenyl-2-oxopropanoate + L-glutamate in the cytosol. tyrosine aminotransferase, tyrosine-repressible, PLP-dependent, encoded by (EC042_4422) or (EC042_1019).
- 2-phenylethanol + NAD+ <=> H+ + phenylacetaldehyde + NADH in the cytosol. fused acetaldehyde-CoA dehydrogenase; iron-dependent alcohol dehydrogenase; pyruvate-formate lyase deactivase, encoded by (EC042_1294) or (EC042_1611) or (EC042_0393) or (EC042_3900).
Subsystem: L-phenylalanine degradation III

- L-phenylalanine + 2-oxoglutarate <=> 3-phenyl-2-oxopropanoate + L-glutamate in the cytosol. tyrosine aminotransferase, tyrosine-repressible, PLP-dependent, encoded by (EC042_4422) or (EC042_1019).
Subsystem: L-phenylalanine degradation II (anaerobic)

- L-phenylalanine + 2-oxoglutarate <=> 3-phenyl-2-oxopropanoate + L-glutamate in the cytosol. tyrosine aminotransferase, tyrosine-repressible, PLP-dependent, encoded by (EC042_4422) or (EC042_1019).
Subsystem: L-phenylalanine degradation VI (Stickland reaction)

- (R)-2-hydroxyglutaryl-CoA => H2O + (E)-glutaconyl-CoA in the cytosol. putative 2-hydroxyglutaryl-CoA dehydratase (hgdB-like), encoded by EC042_4842.
Subsystem: L-glutamate degradation XI (reductive Stickland reaction)

- 1D-myo-inositol 4-monophosphate + H2O => myo-inositol + phosphate in the cytosol. inositol monophosphatase, encoded by (EC042_2737) or (EC042_1078).
Subsystem: D-myo-inositol (1,4,5)-trisphosphate degradation

- benzylbenzoate + H2O <=> H+ + benzoate + benzyl alcohol in the cytosol. carboxylesterase of pimeloyl-CoA synthesis, encoded by EC042_3673.
Subsystem: benzoate biosynthesis I (CoA-dependent, beta-oxidative)

- benzylbenzoate + H2O <=> H+ + benzoate + benzyl alcohol in the cytosol. carboxylesterase of pimeloyl-CoA synthesis, encoded by EC042_3673.
Subsystem: salicortin biosynthesis

- 8-oxo-dGTP + H2O => H+ + 8-oxo-dGMP + diphosphate in the cytosol. nucleoside triphosphate pyrophosphohydrolase, marked preference for dGTP, encoded by EC042_0100.
- 8-oxo-GTP + H2O => H+ + 8-oxo-GMP + diphosphate in the cytosol. nucleoside triphosphate pyrophosphohydrolase, marked preference for dGTP, encoded by EC042_0100.
Subsystem: 8-oxo-(d)GTP detoxification I

- a pimeloyl-[acp] + L-alanine + H+ => (8S)-8-amino-7-oxononanoate + CO2 + a soluble [acyl-carrier protein] in the cytosol. Putative 8-amino-7-oxononanoate synthase, encoded by (EC042_0859) or (EC042_3268).
Subsystem: 8-amino-7-oxononanoate biosynthesis IV

- a pimeloyl-[acp] + L-alanine + H+ => (8S)-8-amino-7-oxononanoate + CO2 + a soluble [acyl-carrier protein] in the cytosol. Putative 8-amino-7-oxononanoate synthase, encoded by (EC042_0859) or (EC042_3268).
Subsystem: 8-amino-7-oxononanoate biosynthesis II

- pyruvate + H2O + a ubiquinone => CO2 + an ubiquinol + acetate in the cytosol. pyruvate dehydrogenase (pyruvate oxidase), thiamin-dependent, FAD-binding, encoded by EC042_0963.
- 2 an ubiquinol [cytosol] + dioxygen [cytosol] + 4 H+ [cytosol] => 2 a ubiquinone [cytosol] + 4 H+ [extracellular] + 2 H2O [cytosol]. cytochrome bd-II oxidase, encoded by (EC042_1064) or (EC042_0760) or (EC042_3518) or (EC042_1063) or (EC042_0759).
Subsystem: pyruvate to cytochrome bd oxidase electron transfer

- pyruvate + H2O + a ubiquinone => CO2 + an ubiquinol + acetate in the cytosol. pyruvate dehydrogenase (pyruvate oxidase), thiamin-dependent, FAD-binding, encoded by EC042_0963.
Subsystem: pyruvate to cytochrome bo oxidase electron transfer

- L-cysteate + 2-oxoglutarate <=> 3-sulfopyruvate + L-glutamate in the cytosol. aspartate aminotransferase, PLP-dependent, encoded by EC042_1019.
Subsystem: (R)-cysteate degradation

- L-cysteate + 2-oxoglutarate <=> 3-sulfopyruvate + L-glutamate in the cytosol. aspartate aminotransferase, PLP-dependent, encoded by EC042_1019.
Subsystem: coenzyme M biosynthesis II

- L-cysteate + 2-oxoglutarate <=> 3-sulfopyruvate + L-glutamate in the cytosol. aspartate aminotransferase, PLP-dependent, encoded by EC042_1019.
Subsystem: sulfolactate degradation III

- UDP-α-D-glucose + di-trans,octa-cis-undecaprenyl phosphate => UMP + α-D-Glc-PP-Und in the cytosol. putative UDP-sugar lipid carrier transferase, encoded by EC042_2284.
Subsystem: acetan biosynthesis

- UDP-α-D-glucose + di-trans,octa-cis-undecaprenyl phosphate => UMP + α-D-Glc-PP-Und in the cytosol. putative UDP-sugar lipid carrier transferase, encoded by EC042_2284.
- acetyl-CoA + α-L-Fuc-(1->3)-α-D-Glc-PP-Und => 2/3-O-Ac-α-L-Fuc-(1→3)-α-D-Glc-PP-Und + CoA in the cytosol. putative glycose-acyl transferase, encoded by EC042_2291.
Subsystem: colanic acid (Escherichia coli K12) biosynthesis

- UDP-α-D-glucose + di-trans,octa-cis-undecaprenyl phosphate => UMP + α-D-Glc-PP-Und in the cytosol. putative UDP-sugar lipid carrier transferase, encoded by EC042_2284.
Subsystem: xanthan biosynthesis

- ATP + CMP <=> ADP + CDP in the cytosol. cytidylate kinase, encoded by EC042_1000.
Subsystem: CMP phosphorylation

- a reduced hydrogenase 3 + H+ => H2 + an oxidized hydrogenase 3 in the cytosol. hydrogenase, encoded by (EC042_2918) or (EC042_2916) or (EC042_2914) or (EC042_2913) or (EC042_2917) or (EC042_2915).
Subsystem: hydrogen production V

- S-adenosyl-L-methionine + a guanine10 in tRNA => an N2-methylguanine10 in tRNA + S-adenosyl-L-homocysteine + H+ in the cytosol. tRNA (Guanosine-2'-O-)-methyltransferase, encoded by EC042_3984.
- S-adenosyl-L-methionine + guanine37 in tRNAPhe => an N1-methylguanine37 in tRNAPhe + S-adenosyl-L-homocysteine + H+ in the cytosol. tRNA (guanine-1-)-methyltransferase, encoded by EC042_2807.
Subsystem: tRNA methylation (yeast)

- a glucan + maltotriose <=> a glucan + D-glucopyranose in the cytosol. 4-alpha-glucanotransferase (amylomaltase), encoded by EC042_3677.
Subsystem: starch degradation II

- FMN + NADPH + 2 H+ => FMNH2 + NADP+ in the cytosol. sulfite reductase, alpha subunit, flavoprotein, encoded by (EC042_2959) or (EC042_1028) or (EC042_4222).
- an alkylsulfonate + FMNH2 + dioxygen => an aldehyde + sulfite + H2O + FMN + 2 H+ in the cytosol. alkanesulfonate monooxygenase, FMNH(2)-dependent, encoded by EC042_1026.
Subsystem: two-component alkanesulfonate monooxygenase

- 2-(2-carboxy-4-methylthiazol-5-yl)ethyl phosphate + 4-amino-2-methyl-5-(diphosphooxymethyl)pyrimidine + 2 H+ => thiamine phosphate + CO2 + diphosphate in the cytosol. thiamin phosphate synthase (thiamin phosphate pyrophosphorylase), encoded by EC042_4360.
Subsystem: thiamine diphosphate biosynthesis III (Staphylococcus)

- 2-(2-carboxy-4-methylthiazol-5-yl)ethyl phosphate + 4-amino-2-methyl-5-(diphosphooxymethyl)pyrimidine + 2 H+ => thiamine phosphate + CO2 + diphosphate in the cytosol. thiamin phosphate synthase (thiamin phosphate pyrophosphorylase), encoded by EC042_4360.
- thiamine phosphate + ATP => thiamine diphosphate + ADP in the cytosol. thiamin-monophosphate kinase, encoded by EC042_0452.
Subsystem: thiamine diphosphate biosynthesis II (Bacillus)

- 2-[(2R,5Z)-2-carboxy-4-methylthiazol-5(2H)-ylidene]ethyl phosphate + 4-amino-2-methyl-5-(diphosphooxymethyl)pyrimidine + 2 H+ => thiamine phosphate + CO2 + diphosphate in the cytosol. thiamin phosphate synthase, encoded by EC042_4360.
- thiamine phosphate + ATP => thiamine diphosphate + ADP in the cytosol. thiamin-monophosphate kinase, encoded by EC042_0452.
Subsystem: thiamine diphosphate biosynthesis I (E. coli)

- N,N'-diacetylchitobiose + H2O => 2 N-Acetyl-D-glucosamine in the cytosol. N,N'-diacetylchitobiose β-N-acetylglucosaminidase, encoded by EC042_1177.
Subsystem: chitin degradation III (Serratia)

- N,N',N''-triacetylchitotriose + H2O => N,N'-diacetylchitobiose + N-Acetyl-D-glucosamine in the cytosol. chitotriose β-N-acetylglucosaminidase, encoded by EC042_1177.
- N,N'-diacetylchitobiose + H2O => 2 N-Acetyl-D-glucosamine in the cytosol. N,N'-diacetylchitobiose β-N-acetylglucosaminidase, encoded by EC042_1177.
Subsystem: chitin degradation II (Vibrio)